Path2Models BMID000000141313: Linoleic acid metabolism
Organism: Xanthomonas oryzae pv. oryzae (strain MAFF 311018)
3 reactions and 4 genes.
The model assigns no subsystems; reactions are grouped by the KEGG pathway of their KEGG reaction, so a group may be only a fragment of its pathway. Arrows are two-way because the pipeline did not curate directions.

reaction | equation | compartment | EC | gene rule | PMID
MNXR42531_i: 13-HODE:NAD+ oxidoreductase | H(+) + NADH(2-) + 13-KODE ⇌ NAD(+) + 13(S)-HODE | intracellular | - | XOO_4094 | -
MNXR60361_i: Linoleoyl-CoA,hydrogen-donor:oxygen oxidoreductase | 2 H2O + gamma-linolenate + an oxidized electron acceptor ⇌ AH2 + linoleate + dioxygen | intracellular | 1.14.19.-, 1.14.19.3 | XOO_4186 or MetaCyc_GIX9_4312_MONOMER | -
MNXR48787_i: Phosphatidylcholine 2-acylhydrolase | linoleate + 1-acylglycerophosphocholine ⇌ a 1,2-diacyl-sn-glycero-3-phosphocholine + H2O | intracellular | 3.1.1.4 | XOO_2214 | -